C2R02 (sirno/niche_expansion_data): Aromatic Compounds Degradation, Toluene Pathway
Organism: an organism or community that the file does not name
12 reactions and 3 genes.
The model file names no subsystems; reactions are grouped by the subsystem or pathway that their identifiers have in BiGG, VMH, KEGG or MetaCyc, so a group may be only a fragment of its pathway.

- O2 + Catechol -> 2-Hydroxymuconate semialdehyde in the cytosol. Catechol 2 3 dioxygenase (EC 1.13.11.2), encoded by SEED_fig_6666666_304726_peg_3653.
- H2O + 2-Hydroxymuconate semialdehyde -> Formate + 2 H+ + 2-Oxopent-4-enoate in the cytosol. 2 hydroxymuconic semi aldehyde (EC 3.7.1.9), encoded by SEED_fig_6666666_304726_peg_3385.
- H+ + NADH + O2 + P-methyltoluene -> H2O + NAD+ + 4-methylbenzyl alcohol in the cytosol. Toluene monooxygenase  pWW0 (EC 1.14.13.-), encoded by SEED_fig_6666666_304726_peg_1741.
- NAD+ + 4-methylbenzyl alcohol -> H+ + NADH + P-methylbenzaldehyde in the cytosol. Benzyl alcohol dehydrogenase (EC 1.1.1.90), no gene assigned.
- H2O + NAD+ + P-methylbenzaldehyde -> 2 H+ + NADH + P-toluate in the cytosol. Benzaldehyde dehydrogenase (EC 1.2.1.28, 1.2.1.3, 1.2.1.7), no gene assigned.
- H+ + NADH + O2 + P-toluate -> NAD+ + Cis-1,2-Dihydroxy-4-methylcyclohexa-3,5-diene-1-carboxylate in the cytosol. Benzoate 1 2 dioxygenase (EC 1.14.12.-), no gene assigned.
- NAD+ + Cis-1,2-Dihydroxy-4-methylcyclohexa-3,5-diene-1-carboxylate -> CO2 + NADH + 4-Methylcatechol in the cytosol. 1 2 dihydrodihydroxybenzoate dehydrogenase (EC 1.3.1.67), no gene assigned.
- O2 + 4-Methylcatechol -> H+ + 2-Hydroxy-5-methyl-cis,cis-muconic semialdehyde in the cytosol. Catechol 2 3 dioxygenase (EC 1.13.11.2), encoded by SEED_fig_6666666_304726_peg_3653.
- H2O + 2-Hydroxy-5-methyl-cis,cis-muconic semialdehyde -> Formate + H+ + 2-Hydroxy-cis-hex-2,4-dienoate in the cytosol. 2 hydroxymuconic semi aldehyde  p xylene (EC 3.7.1.9), encoded by SEED_fig_6666666_304726_peg_3385.
- H2O + 2-Hydroxy-cis-hex-2,4-dienoate -> 4-Hydroxy-2-oxohexanoic acid in the cytosol. 2 oxopent 4 enoate hydratase p xylene (EC 4.2.1.132), no gene assigned.
- 4-Hydroxy-2-oxohexanoic acid -> Propanal + Pyruvate in the cytosol. 4-hydroxy-2-oxopentanoate aldolase(p-xylene) (EC 4.1.3.43), no gene assigned.
- H+ + NADH + O2 + Toluene -> H2O + NAD+ + Benzyl alcohol in the cytosol. Toluene monooxygenase  pWW0 (EC 1.14.13, 1.14.13.), encoded by SEED_fig_6666666_304726_peg_1741.